SRR9220471.asm1 (Gibbons-Lab/2021_microbiome_course_data): Folate biosynthesis
Organism: an organism or community that the file does not name
5 reactions and 3 genes.
The model file names no subsystems; reactions are grouped by the subsystem or pathway that their identifiers have in BiGG, VMH, KEGG or MetaCyc, so a group may be only a fragment of its pathway.

1. Dihydrofolate:NAD+ oxidoreductase, EC 1.5.1.3
   Folate + H+ + NADH => 7,8-Dihydrofolate + NAD+  (cytosol)
   Genes: k141_19_433

2. Dihydroneopterin aldolase
   Dihydroneopterin => 2 Amino 4 hydroxy 6 hydroxymethyl 7 8 dihydropteridine + Glycolaldehyde  (cytosol)
   Genes: k141_19_458

3. Dihydropteroate synthase
   2 Amino 4 hydroxy 6 hydroxymethyl 7 8 dihydropteridine + 4-Aminobenzoate => Dihydropteroate + H2O  (cytosol)
   Genes: k141_19_457

4. 5,6,7,8-Tetrahydrofolate:NAD+ oxidoreductase, EC 1.5.1.3
   Folate + 2 H+ + 2 NADH => 2 NAD+ + 5,6,7,8-Tetrahydrofolate  (cytosol)
   Genes: k141_19_433

5. 5,6,7,8-Tetrahydrofolate:NADP+ oxidoreductase, EC 1.5.1.3
   Folate + 2 H+ + 2 NADPH => 2 NADP+ + 5,6,7,8-Tetrahydrofolate  (cytosol)
   Genes: k141_19_433

Genes: k141_19_433, k141_19_458, k141_19_457